Pathway: Nucleotide metabolism - Lelliottia sp. WB101
KEGG pathway lew01232
Organism: Lelliottia sp. WB101 (Prokaryotes > Bacteria > Enterobacteria > Lelliottia)
Genes are placed on KEGG's reference pathway by orthology. The organism may not use every step.
Class: Pathway map

## Deoxyribonucleotide biosynthesis, ADP/GDP/CDP/UDP => dATP/dGTP/dCTP/dUTP (module M00053, complete in this genome)
Step 1: ADP => dADP. dADP + Thioredoxin disulfide + H2O <=> Thioredoxin + ADP (R02017, EC 1.17.4.1). Catalysed by ribonucleoside-diphosphate reductase alpha chain: DAI21_09850, DAI21_12070; ribonucleoside-diphosphate reductase beta chain: nrdF (DAI21_09845), DAI21_12065.
Step 2: dADP <=> dATP. ATP + dADP <=> ADP + dATP (R01137, EC 2.7.4.6). Catalysed by nucleoside-diphosphate kinase: DAI21_11040.
Step 3: New starting compound: GDP => dGDP. dGDP + Thioredoxin disulfide + H2O <=> GDP + Thioredoxin (R02019, EC 1.17.4.1). Catalysed by ribonucleoside-diphosphate reductase alpha chain: DAI21_09850, DAI21_12070; ribonucleoside-diphosphate reductase beta chain: nrdF, DAI21_12065.
Step 4: dGDP <=> dGTP. ATP + dGDP <=> ADP + dGTP (R01857, EC 2.7.4.6). Catalysed by nucleoside-diphosphate kinase: DAI21_11040.
Step 5: New starting compound: CDP => dCDP. dCDP + Thioredoxin disulfide + H2O <=> Thioredoxin + CDP (R02024, EC 1.17.4.1). Catalysed by ribonucleoside-diphosphate reductase alpha chain: DAI21_09850, DAI21_12070; ribonucleoside-diphosphate reductase beta chain: nrdF, DAI21_12065.
Step 6: dCDP <=> dCTP. ATP + dCDP <=> ADP + dCTP (R02326, EC 2.7.4.6). Catalysed by nucleoside-diphosphate kinase: DAI21_11040.
Step 7: New starting compound: UDP <=> dUDP. dUDP + Thioredoxin disulfide + H2O <=> Thioredoxin + UDP (R02018, EC 1.17.4.1). Catalysed by ribonucleoside-diphosphate reductase alpha chain: DAI21_09850, DAI21_12070; ribonucleoside-diphosphate reductase beta chain: nrdF, DAI21_12065.
Step 8: dUDP <=> dUTP. ATP + dUDP <=> ADP + dUTP (R02331, EC 2.7.4.6). Catalysed by nucleoside-diphosphate kinase: DAI21_11040.

## Pyrimidine deoxyribonucleotide biosynthesis, UDP => dTTP (module M00938, complete in this genome)
Step 1: UDP <=> dUDP. Reaction R02018 (DAI21_09850, DAI21_12070, nrdF, DAI21_12065), as in step 7 of module M00053.
Step 2: dUDP <=> dUTP. Reaction R02331 (DAI21_11040), as in step 8 of module M00053.
Step 3: dUTP => dUMP. dUTP + H2O <=> dUMP + Diphosphate (R02100, EC 3.6.1.23). Catalysed by dUTP diphosphatase: DAI21_03900.
Step 4: dUMP => dTMP. dUMP + 5,10-Methylenetetrahydrofolate <=> Dihydrofolate + dTMP (R02101, EC 2.1.1.45). Catalysed by thymidylate synthase: DAI21_09180.
Step 5: dTMP => dTDP. ATP + dTMP <=> ADP + dTDP (R02094, EC 2.7.4.9). Catalysed by dTMP kinase: DAI21_18370.
Step 6: dTDP <=> dTTP. ATP + dTDP <=> ADP + dTTP (R02093, EC 2.7.4.6). Catalysed by nucleoside-diphosphate kinase: DAI21_11040.

## Guanine ribonucleotide biosynthesis, IMP => GDP,GTP (module M00050, complete in this genome)
Step 1: IMP => Xanthosine 5'-phosphate. IMP + NAD+ + H2O <=> Xanthosine 5'-phosphate + NADH + H+ (R01130, EC 1.1.1.205). Catalysed by IMP dehydrogenase: DAI21_11100.
Step 2: Xanthosine 5'-phosphate => GMP. ATP + Xanthosine 5'-phosphate + Ammonia <=> AMP + Diphosphate + GMP (R01230, EC 6.3.5.2). Catalysed by GMP synthase (glutamine-hydrolysing): DAI21_11105. Alternatively: ATP + Xanthosine 5'-phosphate + L-Glutamine + H2O <=> AMP + Diphosphate + GMP + L-Glutamate (R01231, EC 6.3.5.2). Catalysed by GMP synthase (glutamine-hydrolysing): DAI21_11105.
Step 3: GMP <=> GDP. ATP + GMP <=> ADP + GDP (R00332, EC 2.7.4.8). Catalysed by guanylate kinase: DAI21_03945.
Step 4: GDP <=> GTP. ATP + GDP <=> ADP + GTP (R00330, EC 2.7.4.6). Catalysed by nucleoside-diphosphate kinase: DAI21_11040.

## Pyrimidine ribonucleotide biosynthesis, UMP => UDP/UTP,CDP/CTP (module M00052, complete in this genome)
Step 1: UMP <=> UDP. ATP + UMP <=> ADP + UDP (R00158, EC 2.7.4.22). Catalysed by uridylate kinase: DAI21_00385.
Step 2: UDP <=> UTP. ATP + UDP <=> ADP + UTP (R00156, EC 2.7.4.6). Catalysed by nucleoside-diphosphate kinase: DAI21_11040.
Step 3: UTP => CTP. ATP + UTP + Ammonia <=> ADP + Orthophosphate + CTP (R00571, EC 6.3.4.2). Catalysed by CTP synthase: pyrG (DAI21_09390). Alternatively: ATP + UTP + L-Glutamine + H2O <=> ADP + Orthophosphate + CTP + L-Glutamate (R00573, EC 6.3.4.2). Catalysed by CTP synthase: pyrG.
Step 4: CTP <=> CDP. ATP + CDP <=> ADP + CTP (R00570, EC 2.7.4.6). Catalysed by nucleoside-diphosphate kinase: DAI21_11040.

## Adenine ribonucleotide biosynthesis, IMP => ADP,ATP (module M00049, complete in this genome)
Step 1: IMP => N6-(1,2-Dicarboxyethyl)-AMP. GTP + IMP + L-Aspartate <=> GDP + Orthophosphate + N6-(1,2-Dicarboxyethyl)-AMP (R01135, EC 6.3.4.4). Catalysed by adenylosuccinate synthase: DAI21_02185.
Step 2: N6-(1,2-Dicarboxyethyl)-AMP => AMP. N6-(1,2-Dicarboxyethyl)-AMP <=> Fumarate + AMP (R01083, EC 4.3.2.2). Catalysed by adenylosuccinate lyase: DAI21_18210.
Step 3: AMP <=> ADP. ATP + AMP <=> 2 ADP (R00127, EC 2.7.4.3). Catalysed by adenylate kinase: DAI21_21365.
Step 4: ADP <=> ATP. ATP + NDP <=> ADP + Nucleoside triphosphate (R00331, EC 2.7.4.6). Catalysed by nucleoside-diphosphate kinase: DAI21_11040.

## Adenine ribonucleotide degradation, AMP => Urate (module M00958, partly present)
Step 1: AMP => IMP. Reaction R00181. No gene is listed for this step.
Step 2: IMP => Inosine. IMP + H2O <=> Inosine + Orthophosphate (R01126, EC 3.1.3.5, 3.1.3.-). Catalysed by 5'-nucleotidase: DAI21_20455; 5'/3'-nucleotidase: DAI21_09505; 5'-nucleotidase / UDP-sugar diphosphatase: ushA (DAI21_21340); GMP/IMP 5'-nucleotidase: DAI21_06245.
Step 3: From the substrate of step 1: AMP => Adenosine. AMP + H2O <=> Adenosine + Orthophosphate (R00183, EC 3.1.3.5). Catalysed by 5'-nucleotidase: DAI21_20455; 5'/3'-nucleotidase: DAI21_09505; 5'-nucleotidase / UDP-sugar diphosphatase: ushA.
Step 4: Adenosine => Inosine. Adenosine + H2O <=> Inosine + Ammonia (R01560, EC 3.5.4.4). Catalysed by adenosine deaminase: DAI21_16690; purine-nucleoside/S-methyl-5'-thioadenosine phosphorylase / adenosine deaminase: DAI21_10675.
Step 5: Inosine <=> Hypoxanthine. Inosine + Orthophosphate <=> Hypoxanthine + alpha-D-Ribose 1-phosphate (R01863, EC 2.4.2.1). Catalysed by purine-nucleoside phosphorylase: DAI21_01450; purine-nucleoside phosphorylase: deoD (DAI21_01240); purine-nucleoside/S-methyl-5'-thioadenosine phosphorylase / adenosine deaminase: DAI21_10675; purine/pyrimidine-nucleoside phosphorylase: DAI21_21900.
Step 6: Hypoxanthine => Xanthine. Reaction R01768 or R01769. No gene is listed for this step.
Step 7: Xanthine => Urate. Reaction R02103 or R02107. No gene is listed for this step.

## Guanine ribonucleotide degradation, GMP => Urate (module M00959, partly present)
Step 1: GMP => Guanosine. GMP + H2O <=> Guanosine + Orthophosphate (R01227, EC 3.1.3.5, 3.1.3.-). Catalysed by 5'-nucleotidase: DAI21_20455; 5'/3'-nucleotidase: DAI21_09505; 5'-nucleotidase / UDP-sugar diphosphatase: ushA; GMP/IMP 5'-nucleotidase: DAI21_06245.
Step 2: Guanosine <=> Guanine. Guanosine + Orthophosphate <=> Guanine + alpha-D-Ribose 1-phosphate (R02147, EC 2.4.2.1). Catalysed by purine-nucleoside phosphorylase: DAI21_01450; purine-nucleoside phosphorylase: deoD; purine-nucleoside/S-methyl-5'-thioadenosine phosphorylase / adenosine deaminase: DAI21_10675; purine/pyrimidine-nucleoside phosphorylase: DAI21_21900.
Step 3: Guanine => Xanthine. Reaction R01676. No gene is listed for this step.
Step 4: Xanthine => Urate. Reaction R02103 or R02107. No gene is listed for this step.

## Further reactions
AMP => Adenine. AMP + H2O <=> Adenine + D-Ribose 5-phosphate (R00182, EC 3.2.2.4). Catalysed by AMP nucleosidase: DAI21_13015; pyrimidine/purine-5'-nucleotide nucleosidase: DAI21_09305.
Adenine <=> AMP. AMP + Diphosphate <=> Adenine + 5-Phospho-alpha-D-ribose 1-diphosphate (R00190, EC 2.4.2.7). Catalysed by adenine phosphoribosyltransferase: DAI21_21390.
Hypoxanthine => IMP. IMP + Diphosphate <=> Hypoxanthine + 5-Phospho-alpha-D-ribose 1-diphosphate (R01132, EC 2.4.2.8). Catalysed by hypoxanthine phosphoribosyltransferase: DAI21_00565.
GMP => IMP. IMP + Ammonia + NADP+ <=> GMP + NADPH + H+ (R01134, EC 1.7.1.7). Catalysed by GMP reductase: DAI21_00685.
dGTP => Deoxyguanosine. dGTP + H2O <=> Deoxyguanosine + Triphosphate (R01856, EC 3.1.5.1). Catalysed by dGTPase: DAI21_00430.
dGMP => Deoxyguanosine. dGMP + H2O <=> Deoxyguanosine + Orthophosphate (R01968, EC 3.1.3.5, 3.1.3.89). Catalysed by 5'-nucleotidase: DAI21_20455; 5'/3'-nucleotidase: DAI21_09505; 5'-deoxynucleotidase: DAI21_11900; 5'-nucleotidase / UDP-sugar diphosphatase: ushA.
Deoxyguanosine <=> Guanine. Deoxyguanosine + Orthophosphate <=> Guanine + 2-Deoxy-D-ribose 1-phosphate (R01969, EC 2.4.2.1). Catalysed by purine-nucleoside phosphorylase: DAI21_01450; purine-nucleoside phosphorylase: deoD.
Guanine => GMP. GMP + Diphosphate <=> Guanine + 5-Phospho-alpha-D-ribose 1-diphosphate (R01229, EC 2.4.2.22, 2.4.2.8). Catalysed by hypoxanthine phosphoribosyltransferase: DAI21_00565; xanthine phosphoribosyltransferase: DAI21_00005, DAI21_00075.
dGMP <=> dGDP. ATP + dGMP <=> ADP + dGDP (R02090, EC 2.7.4.8). Catalysed by guanylate kinase: DAI21_03945.
CMP => Cytosine. CMP + H2O <=> Cytosine + D-Ribose 5-phosphate (R00510, EC 3.2.2.10). Catalysed by pyrimidine/purine-5'-nucleotide nucleosidase: DAI21_09305.
Cytosine => Uracil. Cytosine + H2O <=> Uracil + Ammonia (R00974, EC 3.5.4.1). Catalysed by cytosine/creatinine deaminase: DAI21_06355.
Uracil => UMP. UMP + Diphosphate <=> Uracil + 5-Phospho-alpha-D-ribose 1-diphosphate (R00966, EC 2.4.2.9). Catalysed by uracil phosphoribosyltransferase: DAI21_11245.
UMP => Uridine. UMP + H2O <=> Uridine + Orthophosphate (R00963, EC 3.1.3.5, 3.1.3.-). Catalysed by 5'-nucleotidase: DAI21_20455; 5'/3'-nucleotidase: DAI21_09505; pyrimidine 5'-nucleotidase: DAI21_01295; 5'-nucleotidase / UDP-sugar diphosphatase: ushA.
Uridine => UMP. ATP + Uridine <=> ADP + UMP (R00964, EC 2.7.1.48). Catalysed by uridine kinase: DAI21_12690.
UMP => Uracil. UMP + H2O <=> Uracil + D-Ribose 5-phosphate (R12955, EC 3.2.2.10). Catalysed by pyrimidine/purine-5'-nucleotide nucleosidase: DAI21_09305.
Uridine => UMP. GTP + Uridine <=> GDP + UMP (R00968, EC 2.7.1.48). Catalysed by uridine kinase: DAI21_12690.
Uridine => Uracil. Uridine + H2O <=> Uracil + D-Ribose (R01080, EC 3.2.2.3, 3.2.2.8). Catalysed by pyrimidine-specific ribonucleoside hydrolase: DAI21_20555.
Uridine <=> Uracil. Uridine + Orthophosphate <=> Uracil + alpha-D-Ribose 1-phosphate (R01876, EC 2.4.2.2, 2.4.2.3). Catalysed by uridine phosphorylase: DAI21_05445; purine/pyrimidine-nucleoside phosphorylase: DAI21_21900.
CMP => Cytidine. CMP + H2O <=> Cytidine + Orthophosphate (R00511, EC 3.1.3.5, 3.1.3.-). Catalysed by 5'-nucleotidase: DAI21_20455; 5'/3'-nucleotidase: DAI21_09505; pyrimidine 5'-nucleotidase: DAI21_01295; 5'-nucleotidase / UDP-sugar diphosphatase: ushA.
Cytidine => CMP. ATP + Cytidine <=> ADP + CMP (R00513, EC 2.7.1.48). Catalysed by uridine kinase: DAI21_12690.
CMP <=> CDP. ATP + CMP <=> ADP + CDP (R00512, EC 2.7.4.25). Catalysed by CMP/dCMP kinase: DAI21_19185.
Cytidine => CMP. GTP + Cytidine <=> GDP + CMP (R00517, EC 2.7.1.48). Catalysed by uridine kinase: DAI21_12690.
Cytidine => Uridine. Cytidine + H2O <=> Uridine + Ammonia (R01878, EC 3.5.4.5). Catalysed by cytidine deaminase: DAI21_12375.
Cytidine => Cytosine. Cytidine + H2O <=> Cytosine + D-Ribose (R02137, EC 3.2.2.8). Catalysed by pyrimidine-specific ribonucleoside hydrolase: DAI21_20555.
Cytidine <=> Cytosine. Cytidine + Orthophosphate <=> Cytosine + alpha-D-Ribose 1-phosphate (R02296, EC 2.4.2.2). Catalysed by purine/pyrimidine-nucleoside phosphorylase: DAI21_21900.
dCTP => dCMP. dCTP + H2O <=> dCMP + Diphosphate (R01668, EC 3.6.1.65). Catalysed by (d)CTP diphosphatase: DAI21_17800.
dUMP => dUDP. ATP + dUMP <=> ADP + dUDP (R02098, EC 2.7.4.9). Catalysed by dTMP kinase: DAI21_18370.
dUMP => Deoxyuridine. dUMP + H2O <=> Deoxyuridine + Orthophosphate (R02102, EC 3.1.3.5, 3.1.3.89, 3.1.3.-). Catalysed by 5'-nucleotidase: DAI21_20455; 5'/3'-nucleotidase: DAI21_09505; 5'-deoxynucleotidase: DAI21_11900; pyrimidine 5'-nucleotidase: DAI21_01295; 5'-nucleotidase / UDP-sugar diphosphatase: ushA.
Deoxyuridine => dUMP. ATP + Deoxyuridine <=> ADP + dUMP (R02099, EC 2.7.1.21). Catalysed by thymidine kinase: DAI21_14550.
dCMP => Deoxycytidine. dCMP + H2O <=> Deoxycytidine + Orthophosphate (R01664, EC 3.1.3.5, 3.1.3.89, 3.1.3.-). Catalysed by 5'-nucleotidase: DAI21_20455; 5'/3'-nucleotidase: DAI21_09505; 5'-deoxynucleotidase: DAI21_11900; pyrimidine 5'-nucleotidase: DAI21_01295; 5'-nucleotidase / UDP-sugar diphosphatase: ushA.
dCMP <=> dCDP. ATP + dCMP <=> ADP + dCDP (R01665, EC 2.7.4.25). Catalysed by CMP/dCMP kinase: DAI21_19185.
Deoxycytidine => Deoxyuridine. Deoxycytidine + H2O <=> Deoxyuridine + Ammonia (R02485, EC 3.5.4.5). Catalysed by cytidine deaminase: DAI21_12375.
dCTP => dUTP. dCTP + H2O <=> dUTP + Ammonia (R02325, EC 3.5.4.13). Catalysed by dCTP deaminase: DAI21_12695.
dTMP => Thymidine. dTMP + H2O <=> Thymidine + Orthophosphate (R01569, EC 3.1.3.5, 3.1.3.89, 3.1.3.-). Catalysed by 5'-nucleotidase: DAI21_20455; 5'/3'-nucleotidase: DAI21_09505; 5'-deoxynucleotidase: DAI21_11900; pyrimidine 5'-nucleotidase: DAI21_01295; 5'-nucleotidase / UDP-sugar diphosphatase: ushA.
Thymidine => dTMP. ATP + Thymidine <=> ADP + dTMP (R01567, EC 2.7.1.21). Catalysed by thymidine kinase: DAI21_14550.
dTMP => Thymine. dTMP + H2O <=> Thymine + 2-Deoxy-D-ribose 1-phosphate (R12956, EC 3.2.2.10). Catalysed by pyrimidine/purine-5'-nucleotide nucleosidase: DAI21_09305.
Thymidine <=> Thymine. Thymidine + Orthophosphate <=> Thymine + 2-Deoxy-D-ribose 1-phosphate (R01570, EC 2.4.2.2, 2.4.2.4). Catalysed by thymidine phosphorylase: deoA (DAI21_01250); purine/pyrimidine-nucleoside phosphorylase: DAI21_21900.
dTTP => dTMP. dTTP + H2O <=> dTMP + Diphosphate (R11323, EC 3.6.1.9, 3.6.1.-). Catalysed by nucleoside triphosphate diphosphatase: DAI21_09385; nucleoside triphosphate pyrophosphatase: DAI21_06945.
Inosine <=> IMP. ATP + Inosine <=> ADP + IMP (R01131, EC 2.7.1.73). Catalysed by inosine kinase: DAI21_21355.
Adenosine <=> Adenine. Adenosine + Orthophosphate <=> Adenine + alpha-D-Ribose 1-phosphate (R01561, EC 2.4.2.1). Catalysed by purine-nucleoside phosphorylase: DAI21_01450; purine-nucleoside phosphorylase: deoD; purine-nucleoside/S-methyl-5'-thioadenosine phosphorylase / adenosine deaminase: DAI21_10675; purine/pyrimidine-nucleoside phosphorylase: DAI21_21900.
Xanthine => Xanthosine 5'-phosphate. Xanthosine 5'-phosphate + Diphosphate <=> Xanthine + 5-Phospho-alpha-D-ribose 1-diphosphate (R02142, EC 2.4.2.22, 2.4.2.8). Catalysed by hypoxanthine phosphoribosyltransferase: DAI21_00565; xanthine phosphoribosyltransferase: DAI21_00005, DAI21_00075.
Xanthosine 5'-phosphate => Xanthosine. Xanthosine 5'-phosphate + H2O <=> Xanthosine + Orthophosphate (R02719, EC 3.1.3.5). Catalysed by 5'-nucleotidase: DAI21_20455; 5'/3'-nucleotidase: DAI21_09505; 5'-nucleotidase / UDP-sugar diphosphatase: ushA.
Xanthosine <=> Xanthine. Xanthosine + Orthophosphate <=> Xanthine + alpha-D-Ribose 1-phosphate (R02297, EC 2.4.2.1). Catalysed by purine-nucleoside phosphorylase: DAI21_01450; purine-nucleoside phosphorylase: deoD; purine/pyrimidine-nucleoside phosphorylase: DAI21_21900.
ATP => AMP. ATP + H2O <=> AMP + Diphosphate (R00087, EC 3.6.1.9). Catalysed by nucleoside triphosphate diphosphatase: DAI21_09385.
ATP => dATP. ATP + Formate <=> dATP + CO2 + H2O (R11634, EC 1.1.98.6). Catalysed by ribonucleoside-triphosphate reductase (formate): DAI21_01790.
GTP => GMP. GTP + H2O <=> GMP + Diphosphate (R00426, EC 3.6.1.9). Catalysed by nucleoside triphosphate diphosphatase: DAI21_09385.
GTP => dGTP. GTP + Formate <=> dGTP + CO2 + H2O (R11633, EC 1.1.98.6). Catalysed by ribonucleoside-triphosphate reductase (formate): DAI21_01790.
UTP => UMP. UTP + H2O <=> UMP + Diphosphate (R00662, EC 3.6.1.9, 3.6.1.-). Catalysed by nucleoside triphosphate diphosphatase: DAI21_09385; nucleoside triphosphate pyrophosphatase: DAI21_06945; UTP pyrophosphatase: DAI21_07735.
UTP => dUTP. UTP + Formate <=> dUTP + CO2 + H2O (R11635, EC 1.1.98.6). Catalysed by ribonucleoside-triphosphate reductase (formate): DAI21_01790.
CTP => CMP. CTP + H2O <=> CMP + Diphosphate (R00515, EC 3.6.1.65, 3.6.1.9, 3.6.1.-). Catalysed by nucleoside triphosphate diphosphatase: DAI21_09385; nucleoside triphosphate pyrophosphatase: DAI21_06945; (d)CTP diphosphatase: DAI21_17800.
CTP => dCTP. CTP + Formate <=> dCTP + CO2 + H2O (R11636, EC 1.1.98.6). Catalysed by ribonucleoside-triphosphate reductase (formate): DAI21_01790.
Guanosine <=> GMP. ATP + Guanosine <=> ADP + GMP (R01228, EC 2.7.1.73). Catalysed by inosine kinase: DAI21_21355.
XTP => Xanthosine 5'-phosphate. XTP + H2O <=> Xanthosine 5'-phosphate + Diphosphate (R02720, EC 3.6.1.66). Catalysed by XTP/dITP diphosphohydrolase: DAI21_08695.
dIDP <=> dITP. ATP + dIDP <=> ADP + dITP (R03530, EC 2.7.4.6). Catalysed by nucleoside-diphosphate kinase: DAI21_11040.
dITP => 2'-Deoxyinosine 5'-phosphate. dITP + H2O <=> 2'-Deoxyinosine 5'-phosphate + Diphosphate (R03531, EC 3.6.1.66). Catalysed by XTP/dITP diphosphohydrolase: DAI21_08695.
2'-Deoxyinosine 5'-phosphate => Deoxyinosine. 2'-Deoxyinosine 5'-phosphate + H2O <=> Deoxyinosine + Orthophosphate (R12958, EC 3.1.3.5, 3.1.3.89). Catalysed by 5'-nucleotidase: DAI21_20455; 5'/3'-nucleotidase: DAI21_09505; 5'-deoxynucleotidase: DAI21_11900; 5'-nucleotidase / UDP-sugar diphosphatase: ushA.
Deoxyinosine <=> Hypoxanthine. Deoxyinosine + Orthophosphate <=> Hypoxanthine + 2-Deoxy-D-ribose 1-phosphate (R02748, EC 2.4.2.1). Catalysed by purine-nucleoside phosphorylase: DAI21_01450; purine-nucleoside phosphorylase: deoD.
XTP => XDP. XTP + H2O <=> XDP + Orthophosphate (R12589, EC 3.6.1.73). Catalysed by inosine/xanthosine triphosphatase: yjjX (DAI21_01185).
ITP => IDP. ITP + H2O <=> IDP + Orthophosphate (R00719, EC 3.6.1.73). Catalysed by inosine/xanthosine triphosphatase: yjjX.
IDP <=> ITP. ATP + IDP <=> ADP + ITP (R00722, EC 2.7.4.6). Catalysed by nucleoside-diphosphate kinase: DAI21_11040.
dAMP <=> dADP. ATP + dAMP <=> ADP + dADP (R01547, EC 2.7.4.3). Catalysed by adenylate kinase: DAI21_21365.
dAMP => Deoxyadenosine. dAMP + H2O <=> Deoxyadenosine + Orthophosphate (R02088, EC 3.1.3.5, 3.1.3.89). Catalysed by 5'-nucleotidase: DAI21_20455; 5'/3'-nucleotidase: DAI21_09505; 5'-deoxynucleotidase: DAI21_11900; 5'-nucleotidase / UDP-sugar diphosphatase: ushA.
Deoxyadenosine => Deoxyinosine. Deoxyadenosine + H2O <=> Deoxyinosine + Ammonia (R02556, EC 3.5.4.4). Catalysed by adenosine deaminase: DAI21_16690.
Deoxyadenosine <=> Adenine. Deoxyadenosine + Orthophosphate <=> Adenine + 2-Deoxy-D-ribose 1-phosphate (R02557, EC 2.4.2.1). Catalysed by purine-nucleoside phosphorylase: DAI21_01450; purine-nucleoside phosphorylase: deoD.

## Modules complete in this genome
Adenine ribonucleotide biosynthesis, IMP => ADP,ATP (M00049)
Guanine ribonucleotide biosynthesis, IMP => GDP,GTP (M00050)
Pyrimidine ribonucleotide biosynthesis, UMP => UDP/UTP,CDP/CTP (M00052)
Deoxyribonucleotide biosynthesis, ADP/GDP/CDP/UDP => dATP/dGTP/dCTP/dUTP (M00053)
Pyrimidine deoxyribonucleotide biosynthesis, UDP => dTTP (M00938)
